Lactobacillus backii strain TMW 1.1989 (Tjmoutinho/Lactobacillus): Retinol metabolism
Organism: Loigolactobacillus backii
4 reactions and 4 genes.
The model file names no subsystems; reactions are grouped by the subsystem or pathway that their identifiers have in BiGG, VMH, KEGG or MetaCyc, so a group may be only a fragment of its pathway.

- Palmitoyl-CoA + Retinol <=> CoA + Retinol palmitate in the cytosol. Palmitoyl-CoA:retinol O-acyltransferase (EC 2.3.1.76), encoded by 375175_._20_._peg_._2305.
- Retinol + Acyl-CoA <=> CoA + H+ + Retinyl ester in the cytosol. Acyl-CoA:retinol O-acyltransferase (EC 2.3.1.76), encoded by 375175_._20_._peg_._2305.
- NAD + Retinol <=> NADH + H+ + Retinal in the cytosol. Retinol:NAD+ oxidoreductase (EC 1.1.1.1, 1.1.1.105), encoded by 375175_._20_._peg_._1262 or 375175_._20_._peg_._1535 or 375175_._20_._peg_._2008.
- Palmitoyl-CoA + 11-cis-Retinol <=> CoA + 11-cis-Retinyl palmitate in the cytosol. Palmitoyl-CoA:retinol O-acyltransferase (EC 2.3.1.76), encoded by 375175_._20_._peg_._2305.

Genes: 375175_._20_._peg_._2305, 375175_._20_._peg_._1262, 375175_._20_._peg_._1535, 375175_._20_._peg_._2008